Path2Models BMID000000141342: One carbon pool by folate
Organism: Caulobacter crescentus (strain ATCC 19089 / CB15)
26 reactions and 25 genes.
The model assigns no subsystems; reactions are grouped by the KEGG pathway of their KEGG reaction, so a group may be only a fragment of its pathway. Arrows are two-way because the pipeline did not curate directions.

reaction | equation | compartment | EC | gene rule | PMID
MNXR5095_i: 5,10-Methylenetetrahydrofolate:dUMP C-methyltransferase | (6R)-5,10-methylenetetrahydrofolate + dUMP <=> dTMP + dihydrofolate(2-) | intracellular | 2.1.1.45 | CC_2124 or MetaCyc_CC2124_MONOMER | -
MNXR14705_i: 5,6,7,8-tetrahydrofolate:NAD+ oxidoreductase | H(+) + NADH(2-) + dihydrofolate(2-) <=> (6S)-5,6,7,8-tetrahydrofolate + NAD(+) | intracellular | 1.5.1.3 | CC_2126 | -
MNXR14999_i: dihydrofolate:NAD+ oxidoreductase | H(+) + NADH(2-) + folate <=> dihydrofolate(2-) + NAD(+) | intracellular | 1.5.1.3 | CC_2126 | -
MNXR1561_i: 5,6,7,8-tetrahydrofolate:NADP+ oxidoreductase | H(+) + dihydrofolate(2-) + NADPH <=> NADP(+) + (6S)-5,6,7,8-tetrahydrofolate | intracellular | 1.5.1.3 | CC_2126 or MetaCyc_CC2126_MONOMER | -
MNXR2269_i: dihydrofolate:NADP+ oxidoreductase | H(+) + NADPH + folate <=> dihydrofolate(2-) + NADP(+) | intracellular | 1.5.1.3 | CC_2126 | -
MNXR3645_i: 5-methyltetrahydrofolate:NADP+ oxidoreductase | H(+) + (6R)-5,10-methylenetetrahydrofolate + NADPH <=> 5-methyltetrahydrofolate(2-) + NADP(+) | intracellular | 1.5.1.20, 1.7.99.5 | CC_2140 | -
MNXR3495_i: 5-Methyltetrahydrofolate:L-homocysteine S-methyltransferase | L-methionine zwitterion + (6S)-5,6,7,8-tetrahydrofolate <=> homocysteine zwitterion + 5-methyltetrahydrofolate(2-) | intracellular | 2.1.1.13, 2.1.1.14 | CC_2137 or CC_2138 or CC_0482 or MetaCyc_CC2138_MONOMER or MetaCyc_CC2137_MONOMER | -
MNXR3644_i: 5-methyltetrahydrofolate:NAD+ oxidoreductase | H(+) + NADH(2-) + (6R)-5,10-methylenetetrahydrofolate <=> 5-methyltetrahydrofolate(2-) + NAD(+) | intracellular | 1.5.1.20 | CC_2140 or MetaCyc_CC2140_MONOMER | -
MNXR8683_i: 5-methyltetrahydrofolate:ferredoxin oxidoreductase | 2 H(+) + 2 reduced ferredoxin + (6R)-5,10-methylenetetrahydrofolate <=> 2 oxidized ferredoxin + 5-methyltetrahydrofolate(2-) | intracellular | 1.5.7.1 | CC_2140 | -
MNXR14706_i: 5,6,7,8-tetrahydrofolate:NAD+ oxidoreductase | 2 H(+) + 2 NADH(2-) + folate <=> (6S)-5,6,7,8-tetrahydrofolate + 2 NAD(+) | intracellular | 1.5.1.3 | CC_2126 | -
MNXR3643_i: 5,10-methylenetetrahydrofolate:NAD+ oxidoreductase | (6R)-5,10-methylenetetrahydrofolate + NAD(+) <=> NADH(2-) + (6R)-5,10-methenyltetrahydrofolate | intracellular | 1.5.1.15, 1.5.1.5 | CC_1217 | -
MNXR15637_i: R04326 | H2O + N(1)-(5-phospho-D-ribosyl)glycinamide(1-) + (6R)-5,10-methenyltetrahydrofolate <=> 2 H(+) + N(2)-formyl-N(1)-(5-phospho-D-ribosyl)glycinamide(2-) + (6S)-5,6,7,8-tetrahydrofolate | intracellular | 2.1.2.2 | CC_1702 | -
MNXR2551_i: 10-Formyltetrahydrofolate:5'-phosphoribosylglycinamide formyltransferase | H(+) + N(2)-formyl-N(1)-(5-phospho-D-ribosyl)glycinamide(2-) + (6S)-5,6,7,8-tetrahydrofolate <=> 10-formyltetrahydrofolate(2-) + N(1)-(5-phospho-D-ribosyl)glycinamide(1-) | intracellular | 2.1.2.2 | CC_1702 or CC_0086 or MetaCyc_CC1702_MONOMER | -
MNXR588_i: 10-Formyltetrahydrofolate:5'-phosphoribosyl-5-amino-4-imidazolecarboxamide formyltransferase | 10-formyltetrahydrofolate(2-) + 5-amino-1-(5-phospho-D-ribosyl)imidazole-4-carboxamide(2-) <=> 5-formamido-1-(5-phospho-D-ribosyl)imidazole-4-carboxamide(2-) + (6S)-5,6,7,8-tetrahydrofolate | intracellular | 2.1.2.3 | CC_0086 or CC_1702 or MetaCyc_CC0086_MONOMER | -
MNXR2619_i: 5,10-Methylenetetrahydrofolate:glycine hydroxymethyltransferase | (6R)-5,10-methylenetetrahydrofolate + H2O + glycine <=> L-serine + (6S)-5,6,7,8-tetrahydrofolate | intracellular | 2.1.2.1 | CC_1357 or CC_3355 or MetaCyc_CC1357_MONOMER | -
MNXR55550_i: S-aminomethyldihydrolipoylprotein:(6S)-tetrahydrofolate aminomethyltransferase (ammonia-forming) | NH4(+) + dihydrolipoylprotein + (6R)-5,10-methylenetetrahydrofolate <=> (6S)-5,6,7,8-tetrahydrofolate + S(8)-aminomethyldihydrolipoylprotein | intracellular | 2.1.2.10 | CC_3355 or CC_1357 | -
MNXR2317_i: 10-Formyltetrahydrofolate amidohydrolase | H2O + 10-formyltetrahydrofolate(2-) <=> H(+) + formate + (6S)-5,6,7,8-tetrahydrofolate | intracellular | 3.5.1.10 | CC_3630 or MetaCyc_CC3630_MONOMER | -
MNXR2319_i: Formate:tetrahydrofolate ligase (ADP-forming) | ATP + formate + (6S)-5,6,7,8-tetrahydrofolate <=> 10-formyltetrahydrofolate(2-) + ADP + phosphate | intracellular | 3.5.4.9, 6.3.4.3 | CC_0086 or CC_1702 | -
MNXR3641_i: 5,10-Methenyltetrahydrofolate 5-hydrolase (decyclizing) | H2O + (6R)-5,10-methenyltetrahydrofolate <=> H(+) + 10-formyltetrahydrofolate(2-) | intracellular | 3.5.4.9, 6.3.4.3 | CC_1217 or MetaCyc_CC1217_MONOMER | -
MNXR55425_i: 10-Formyltetrahydrofolate:L-methionyl-tRNA N-formyltransferase | (6S)-5,6,7,8-tetrahydrofolate + N-formylmethionyl-tRNA(fMet) <=> 10-formyltetrahydrofolate(2-) + Met-tRNA(Met) | intracellular | 2.1.2.9 | CC_0279 | -
MNXR14707_i: 5,6,7,8-tetrahydrofolate:NADP+ oxidoreductase | 2 H(+) + 2 NADPH + folate <=> 2 NADP(+) + (6S)-5,6,7,8-tetrahydrofolate | intracellular | 1.5.1.3 | CC_2126 | -
MNXR3642_i: 5,10-methylenetetrahydrofolate:NADP+ oxidoreductase | (6R)-5,10-methylenetetrahydrofolate + NADP(+) <=> (6R)-5,10-methenyltetrahydrofolate + NADPH | intracellular | 1.5.1.5 | CC_1217 or MetaCyc_CC1217_MONOMER | -
MNXR55443_i: 5-Formyltetrahydrofolate cyclo-ligase (ADP-forming) | H(+) + ATP + 5-Formyltetrahydrofolate <=> H(+) + (6R)-5,10-methenyltetrahydrofolate + ADP + phosphate | intracellular | 6.3.3.2 | CC_3245 | -
MNXR55428_i: S-Aminomethyldihydrolipoylprotein:(6S)-tetrahydrofolate aminomethyltransferase (ammonia-forming) | H2O + (6R)-5,10-methenyltetrahydrofolate <=> H(+) + 5-Formyltetrahydrofolate | intracellular | 2.1.2.10 | CC_3355 | -
MNXR32839_i: 5-Formiminotetrahydrofolate:L-glutamate N-formiminotransferase | L-glutamate + 5-formimidoyltetrahydrofolate(2-) <=> N-formimidoyl-L-glutamate(1-) + (6S)-5,6,7,8-tetrahydrofolate | intracellular | 2.1.2.5, 4.3.1.4 | CC_0958 | -
MNXR14750_i: 5,10-Methylenetetrahydrofolate:D-alanine 2-hydroxymethyltransferase | D-alanine zwitterion + (6R)-5,10-methylenetetrahydrofolate + H2O <=> 2-methylserine zwitterion + (6S)-5,6,7,8-tetrahydrofolate | intracellular | 2.1.2.7 | CC_1357 or CC_3355 | -